Ectocarpus_Saccharina_orthofinder (natJimenez/eukaryo_methods): pyrimidine deoxyribonucleotides de novo biosynthesis I
Organism: an organism or community that the file does not name
9 reactions and 651 genes.

1. nucleoside-triphosphatase
   H2O + CTP -> H+ + phosphate + CDP  (cytosol)
   Genes: (CBJ25819.1) or (CBN78025.1) or (CBJ26927.1) or (CBN79434.1) or (CBJ25597.1) or (CBN78857.1) or (CBJ26589.1) or (CBJ29733.1) or (CBJ34064.1) or (CBN78680.1) or (CBJ30094.1) or (CBJ30911.1) or (CBN75086.1) or (CBN79844.1) or (CBJ25902.1) or (CBJ25570.1) or (CBJ49240.1) or (CBJ34262.1) or (CBJ49241.1) or (CBJ30475.1) or (CBN74485.1) or (CBJ32211.1) or (CBJ27165.1) or (CBJ26575.1) or (CBN78602.1) or (CBJ29591.1) or (CBJ28848.1) or (CBJ33858.1) or (CBJ26585.1) or (CBN76796.1) or (CBJ25692.1) or (CBJ31925.1) or (CBN79814.1) or (CBJ26118.1) or (CBJ31177.1) or (CBN76831.1) or (CBN78425.1) or (CBJ27797.1) or (CBN79706.1) or (CBJ28718.1) or (CBN75457.1) or (CBJ27995.1) or (CBJ27601.1) or (CBJ33234.1) or (CBJ26510.1) or (CBJ26742.1 and CBJ26745.1) or (CBN79862.1) or (CBN77857.2) or (CBJ32894.1 and CBJ32893.1) or (CBJ25859.1) or (CBN80029.1) or (CBN79839.1) or (CBJ26663.1) or (CBJ26063.1) or (CBJ33955.1 and CBN79175.2) or (CBN78033.1) or (CBJ30661.1) or (CBN80092.1) or (CBJ31567.1) or (CBJ48587.1) or (CBJ32357.1) or (CBN74474.1) or (CBN76624.1) or (CBN77260.1) or (CBN77100.1) or (CBJ32924.1) or (CBJ28050.1) or (CBN76266.1) or (CBJ28871.1) or (CBJ26156.1) or (CBJ29027.1) or (CBJ27171.1) or (CBJ33238.1) or (CBN75205.1) or (CBJ28849.1) or (CBJ30814.1) or (CBJ27565.1) or (CBN75259.1) or (CBJ30961.1) or (CBN78353.1) or (CBJ27020.1) or (CBJ27593.1) or (CBJ28373.1) or (CBJ48361.1) or (CBN75025.1) or (CBJ27150.1) or (CBJ32365.1) or (CBJ27994.1) or (CBN79102.1) or (CBJ25788.1) or (CBN74258.1) or (CBJ27655.1) or (CBN76877.1) or (CBN79295.1) or (CBJ28361.1) or (CBJ26121.1) or (CBJ27612.1) or (CBJ27952.1) or (CBN74313.1) or (CBJ25495.1 and CBN78377.1) or (CBN77005.1) or (CBN74772.1) or (CBJ27144.1) or (CBN74320.1 and CBJ29538.1 and CBJ26196.1 and CBN74750.1 and CBN74283.1) or (CBJ31108.1) or (CBN77136.1) or (CBJ28289.1) or (CBN76903.1) or (CBN74673.1) or (CBJ32786.1 and CBN78607.1) or (CBN76739.1) or (CBN79787.1) or (CBN78840.1) or (CBJ28140.1) or (CBJ48622.1 and CBJ48621.1 and CBJ48613.1 and CBJ48612.1 and CBJ48593.1 and CBJ48597.1) or (CBJ33547.1) or (CBN77321.1) or (CBJ31616.1) or (CBN74323.1) or (CBJ26647.1) or (CBN76937.1) or (CBN76032.1) or (CBN75957.1) or (CBJ27152.1) or (CBJ27872.1) or (CBJ26357.1) or (CBJ27307.1) or (CBN78455.1) or (CBN74787.1) or (CBJ30822.1) or (CBJ30400.1) or (CBN74507.1) or (CBN75115.1) or (CBJ48318.1) or (CBJ48818.1 and CBJ33450.1 and CBJ48817.1) or (CBJ31815.1) or (CBN75372.1) or (CBN77758.1) or (CBJ48312.1) or (CBN79234.1) or (CBJ26920.1) or (CBN79482.1) or (CBN77321.1) or (CBN77326.1) or (CBN74697.1) or (CBN76837.1) or (CBN78300.1) or (CBN75194.1) or (CBJ32464.1) or (CBN80234.1) or (CBJ32298.1) or (CBJ26987.1) or (CBJ26833.1) or (CBN79437.1) or (CBN77580.1) or (CBN75345.1) or (CBJ33833.1) or (CBN76186.1) or (CBJ26800.1) or (CBJ27873.1) or (CBJ31760.1) or (CBJ27499.1) or (CBJ29998.1) or (CBN74062.1) or (CBN73972.1) or (CBJ27082.1) or (CBJ31545.1) or (CBJ32638.1) or (CBJ25673.1) or (CBJ33128.1) or (CBJ25619.1) or (CBN74492.1) or (CBN77092.1) or (CBJ26730.1) or (CBN78506.1) or (CBJ26130.1) or (CBJ29271.1) or (CBN78159.1) or (CBN77892.1) or (CBN74466.1) or (CBJ28578.1) or (CBJ27084.1) or (CBJ27203.1) or (CBJ26936.1) or (CBN76895.1) or (CBN75290.1) or (CBJ27348.1) or (CBJ29357.1) or (CBJ30689.1) or (CBJ49006.1) or (CBJ29565.1) or (CBJ29114.1) or (CBJ48508.1) or (CBN73777.1) or (CBN79121.1) or (CBN77215.1) or (CBN79286.2) or (CBJ49060.1) or (CBJ26708.1) or (CBJ31872.1) or (CBJ26151.1) or (CBN76611.1) or (CBN74483.1) or (CBJ27444.1) or (CBJ26095.1) or (CBJ27342.1) or (CBJ48998.1) or (CBJ32786.1 and CBN78607.1) or (CBN80114.1) or (CBN80058.1) or (CBJ31561.1) or (CBJ32214.1) or (CBJ26300.1) or (CBN79143.1) or (CBJ27260.1) or (CBJ27291.1) or (CBJ30653.1) or (CBJ30781.1) or (CBN76113.1) or (CBN75187.1) or (CBJ27280.1) or (CBN79631.1) or (CBJ26283.1) or (CBJ29803.1) or (CBJ31346.1) or (CBN78321.1) or (CBN80058.1) or (CBN77858.1) or (CBN75652.1) or (CBN79008.1) or (CBN77163.1) or (CBJ33475.1) or (CBN73971.1 and CBN73968.1) or (CBN77095.1) or (CBN75774.1) or (CBJ31982.1) or (CBJ30657.1) or (CBJ27936.1) or (CBN74702.1) or (CBJ32379.1) or (CBJ26119.1) or (CBN75240.1) or (CBJ30823.1) or (CBJ32212.1) or (CBN78685.1) or (CBJ26065.1 and CBN79445.1 and CBN79446.1) or (CBN75560.1) or (CBN74031.1) or (CBN79685.1) or (CBJ32786.1 and CBN78607.1) or (CBJ33348.1) or (CBN74093.1) or (CBN76817.1) or (CBJ28876.1) or (CBN80233.1) or (CBN74305.1) or (CBJ27761.1) or (CBJ30201.1) or (CBJ27270.1) or (CBJ33278.1) or (CBJ32838.1) or (CBN75594.1) or (CBJ26838.1) or (CBN77086.1) or (CBN74042.1) or (CBN74574.1) or (CBJ33718.1) or (CBN77891.1 and CBN77893.1) or (CBJ29784.1) or (CBN76802.1) or (CBJ29700.1) or (CBJ31903.1) or (CBN77992.1) or (CBJ32786.1 and CBN78607.1) or (CBJ29839.1) or (CBN77053.1) or (CBJ29130.1) or (CBN78490.1) or (CBN76984.1) or (CBN76021.1) or (CBJ31305.1) or (CBN74720.1) or (CBN76232.1) or (CBJ30645.1) or (CBJ32993.1) or (CBJ29680.1) or (CBN76650.1) or (CBJ33298.1) or (CBJ33553.1) or (CBJ26475.1) or (CBN75857.1) or (CBN78084.1) or (CBJ33628.1) or (CBJ28419.1) or (CBJ31874.1) or (CBN73838.1) or (CBJ30035.1) or (CBN76659.1) or (CBN74882.1) or (CBN74377.1) or (CBJ30606.1) or (CBN77726.1) or (CBN75577.1) or (CBJ28419.1) or (CBJ27073.1) or (CBJ28157.1) or (CBN79428.1) or (CBJ49229.1) or (CBN76011.1) or (CBJ29784.1) or (CBJ33219.1) or (CBN77052.1) or (CBN75519.1 and CBJ28936.1 and CBJ28935.1) or (CBN79257.1) or (CBN75378.1) or (CBN77688.1) or (CBN78716.1) or (CBJ28827.1) or (CBN75362.1) or (CBJ27784.1) or (CBN76883.1) or (CBJ30358.1) or (CBJ29090.1) or (CBN78360.1) or (CBJ29275.1) or (CBN77892.1) or (CBN75367.1) or (CBJ31458.1) or (CBJ28829.1) or (CBJ31428.1) or (CBN73860.1) or (CBN75449.1) or (CBN73878.1) or (CBN79332.1 and CBN74726.1 and CBJ30507.1) or (CBN76550.1) or (CBN78074.1) or (CBJ26719.1) or (CBJ49181.1) or (CBJ25567.1) or (CBJ25912.1) or (CBJ26742.1 and CBJ26745.1) or (CBJ26477.1) or (CBN79392.1) or (CBN75554.1) or (CBN78883.1) or (CBJ49194.1) or (CBN74581.1 and CBN74589.1) or (CBN78452.1) or (CBN74608.1) or (CBN76517.1) or (CBN79742.1) or (CBJ26552.1) or (CBJ31562.1 and CBN77159.1 and CBJ26246.1 and CBN79778.1 and CBJ48972.1 and CBN75798.1) or (CBN75296.1) or (CBN79954.1 and CBN79962.1) or (CBJ48399.1) or (CBN75609.1) or (CBJ32236.1) or (CBJ29052.1) or (CBJ29115.1) or (CBN76032.1) or (CBJ25832.1) or (CBN73914.1) or (CBN77149.1) or (CBN74939.1) or (CBN74428.1) or (CBN75722.1) or (CBJ48650.1) or (CBJ32499.1) or (CBJ29212.1) or (CBJ30272.1) or (CBJ26207.1 and CBN75740.1 and CBJ25713.1 and CBJ32850.1 and CBN74851.1 and CBJ32852.1 and CBJ25715.1 and CBJ25655.1 and CBJ25719.1) or (CBJ34159.1) or (CBJ30064.1) or (CBJ31339.1) or (CBN74879.1) or (CBN78456.1) or (CBN74235.1) or (CBJ26829.1) or (CBN74576.1) or (CBN75784.1) or (CBJ26628.1) or (CBJ48633.1) or (CBJ32550.1) or (CBJ28622.1) or (CBJ27624.1) or (CBJ48791.1) or (CBN77626.1 and CBJ32504.1 and CBN77627.1 and CBJ32503.1) or (CBN79208.1) or (CBN74473.1) or (CBN77088.1) or (CBN78387.1) or (CBN79051.1) or (CBJ48963.1) or (CBN78370.1) or (CBN74178.1) or (CBJ26334.1) or (CBN77287.1) or (CBN77626.1 and CBJ32504.1 and CBN77627.1 and CBJ32503.1) or (CBJ49249.1) or (CBN78127.1) or (CBN77890.1) or (CBN74494.1) or (CBN75097.1) or (CBJ27603.1) or (CBJ26371.1) or (CBN79676.1) or (CBN74276.1) or (CBJ48981.1) or (CBJ48697.1) or (CBN79513.1) or (CBN79868.1) or (CBJ26876.1) or (CBJ30701.1 and CBJ26064.1) or (CBN77173.1) or (CBJ25495.1 and CBN78377.1) or (CBJ32567.1) or (CBJ26144.1) or (CBJ27512.1) or (CBN76558.1) or (CBN76008.1) or (CBJ27386.1) or (CBN77859.1) or (CBN75110.1) or (CBN77321.1) or (CBN79983.1) or (CBJ49156.1) or (CBJ48590.1) or (CBJ28531.1) or (CBN76190.1) or (CBJ25862.1) or (CBN73875.1) or (CBJ32863.1) or (CBJ26203.1) or (CBJ49262.1) or (CBN77581.1) or (CBJ31111.1) or (CBJ26996.1) or (CBN76493.1) or (CBJ29096.1) or (CBJ29188.1) or (CBN78973.1) or (CBN75303.1) or (CBN75874.1) or (CBJ28124.1) or (CBJ28362.1) or (CBJ31756.1) or (CBN74047.1) or (CBN76905.1) or (CBJ27771.1) or (CBJ29378.1) or (CBN77321.1) or (CBN78038.1) or (CBN79938.1) or (CBJ27669.1) or (CBJ26378.1) or (CBN78192.1) or (CBN78243.1) or (CBJ27911.1) or (CBN75858.1) or (CBJ29277.1) or (CBJ26643.1) or (CBJ28278.1) or (CBN79021.1) or (CBN79972.1) or (CBJ33632.1) or (CBJ27141.1) or (CBJ26106.1) or (CBJ29567.1) or (CBJ32751.1) or (CBJ26524.1) or (CBJ29507.1) or (CBJ27456.1) or (CBJ32786.1 and CBN78607.1) or (CBJ30470.1) or (CBN76243.1) or (CBJ26881.1) or (CBJ27989.1) or (CBN80223.1) or (CBJ32625.1) or (CBN76508.1) or (CBJ30041.1) or (CBJ28782.1) or (CBJ31189.1) or (CBJ30850.1) or (CBN77357.1) or (CBJ30495.1) or (CBJ30328.1) or (CBJ32986.1) or (CBJ48913.1) or (CBJ30697.1) or (CBJ32462.1) or (CBJ30228.1 and CBN76228.1) or (CBN79305.1) or (CBJ27673.1) or (CBN78950.1) or (CBJ28902.1) or (CBJ32861.1) or (CBJ28184.1 and CBN77373.1 and CBN77378.1) or (CBJ30889.1) or (CBJ27509.1) or (CBJ31735.1) or (CBJ48935.1) or (CBN79440.1) or (CBJ31562.1 and CBN77159.1 and CBJ26246.1 and CBN79778.1 and CBJ48972.1 and CBN75798.1) or (CBJ29923.1) or (CBJ25903.1) or (CBN73796.1) or (CBJ30754.1) or (CBN79493.1) or (CBN76951.1) or (CBJ25951.1) or (CBN75887.1) or (CBJ49083.1) or (CBJ31095.1) or (CBN74280.1) or (CBN80058.1) or (CBN77304.1) or (CBN75783.1) or (CBJ29342.1) or (CBJ30684.1) or (CBN76263.1) or (CBJ28568.1 and CBJ28571.1) or (CBN75519.1 and CBJ28936.1 and CBJ28935.1) or (CBJ32858.1) or (CBN75595.1) or (CBJ29252.1) or (CBN74032.1) or (CBN77168.1) or (CBJ25917.1) or (CBJ31092.1) or (CBJ26648.1) or (CBN78489.1) or (CBN77943.1) or (CBJ32685.1) or (CBJ30613.1) or (CBJ25864.1) or (CBN80058.1) or (CBJ29151.1) or (CBN75373.1) or (CBN75206.1) or (CBN79743.1) or (CBJ28298.1) or (CBN74933.1) or (CBN79195.1) or (CBN77668.1) or (CBJ27657.1) or (CBN77050.1) or (CBN73880.1) or (CBJ30963.1) or (CBJ26772.1) or (CBJ32297.1) or (CBN78439.1) or (CBJ32894.1 and CBJ32893.1) or (CBN76847.1) or (CBN76986.1) or (CBJ32765.1 and CBJ32766.1 and CBJ32723.1) or (CBN75628.1) or (CBN78811.1) or (CBN78974.1) or (CBN74577.1) or (CBN74497.1) or (CBJ30312.1) or (CBN79280.1 and CBN74034.1) or (CBJ30840.1) or (CBJ48854.1) or (CBJ30869.1) or (CBN77322.1 and CBN77323.1) or (CBN77321.1) or (CBJ33353.1) or (CBN74721.1) or (CBN75041.1) or (CBJ29840.1) or (CBN74782.1) or (CBN76245.1) or (CBN79847.1) or (CBJ28010.1) or (CBJ30138.1) or (CBJ28881.1) or (CBN74788.1) or (CBJ26499.1) or (CBN74044.1) or (CBJ25613.1) or (CBN74395.1) or (CBN76972.1) or (CBJ32599.1) or (CBJ25582.1) or (CBJ30729.1) or (CBJ30797.1) or (CBJ27232.1) or (CBJ26788.1) or (CBN75893.1) or (CBJ25904.1) or (CBJ26322.1) or (CBJ27256.1) or (CBJ26145.1) or (CBJ26444.1)

2. CDP reductase
   CDP + a reduced thioredoxin -> dCDP + an oxidized thioredoxin + H2O  (cytosol)
   Genes: (CBJ27053.1) or (CBJ32887.1) or (CBJ29920.1) or (CBJ29109.1) or (CBJ30029.1) or (CBN78928.1 and CBN80471.1)

3. nucleoside diphosphate kinase
   dCDP + ATP -> ADP + dCTP  (cytosol)
   Genes: (CBJ48918.1) or (CBJ27459.1) or (CBJ49264.1) or (CBJ28342.1) or (CBJ48641.1) or (CBN75928.1) or (CBJ30430.1) or (CBJ29920.1) or (CBJ48710.1)

4. UDP reductase
   UDP + a reduced thioredoxin -> dUDP + an oxidized thioredoxin + H2O  (cytosol)
   Genes: (CBJ27053.1) or (CBJ32887.1) or (CBJ29920.1) or (CBJ29109.1) or (CBJ30029.1) or (CBN78928.1 and CBN80471.1)

5. dUDP kinase
   dUDP + ATP -> dUTP + ADP  (cytosol)
   Genes: (CBJ48641.1) or (CBJ49264.1) or (CBN75928.1) or (CBJ28342.1) or (CBJ48918.1) or (CBJ27459.1) or (CBJ30430.1) or (CBJ29920.1) or (CBJ48710.1)

6. nucleotide diphosphatase
   dUTP + H2O -> H+ + dUMP + diphosphate  (cytosol)
   Genes: (CBJ28166.1) or (CBN77384.1) or (CBJ29960.1) or (CBJ30658.1) or (CBJ32694.1) or (CBJ31560.1) or (CBN77659.1)

7. thymidylate synthase
   a 5,10-methylene-tetrahydrofolate + dUMP -> dTMP + a 7,8-dihydrofolate  (cytosol)
   Genes: CBN76613.1

8. dTMP kinase
   ATP + dTMP -> dTDP + ADP  (cytosol)
   Genes: CBJ31061.1

9. nucleoside diphosphate kinase
   dTDP + ATP -> ADP + dTTP  (cytosol)
   Genes: (CBJ48641.1) or (CBJ49264.1) or (CBN75928.1) or (CBJ28342.1) or (CBJ48918.1) or (CBJ27459.1) or (CBJ30430.1) or (CBJ29920.1) or (CBJ48710.1)